One subsystem of EMBL GEMs Lactobacillus frumenti DSM 13145, a genome-scale metabolic model of Lactobacillus frumenti DSM 13145: 4 reactions.
The model file names no subsystems; reactions are grouped by the subsystem or pathway that their identifiers have in BiGG, VMH, KEGG or MetaCyc, so a group may be only a fragment of its pathway.

1. Acetyl CoA C acyltransferase  decanoyl CoA, EC 2.3.1.16
   Acetyl-CoA + Decanoyl CoA ⇌ 3-Oxododecanoyl-CoA + CoA  (cytosol)

2. Acetyl CoA C acyltransferase  dodecanoyl CoA
   Acetyl-CoA + Dodecanoyl CoA n C120CoA ⇌ 3-Oxotetradecanoyl-CoA + CoA  (cytosol)

3. Acyl CoA dehydrogenase  decanoyl CoA, EC 1.1.1, 1.3.99.3
   NAD+ + Decanoyl CoA ⇌ Trans-Dec-2-enoyl-CoA + H+ + NADH  (cytosol)

4. Acyl CoA dehydrogenase  dodecanoyl CoA
   NAD+ + Dodecanoyl CoA n C120CoA ⇌ H+ + NADH + Trans Dodec 2 enoyl CoA  (cytosol)

Subsystem: Lipids